Vitamin E metabolism in Homo sapiens
Subsystem of HS_578T (SysBioChalmers/EnzymeConstrained_humanModels), a genome-scale metabolic model of Homo sapiens. It holds 29 reactions and 27 genes.

1. HMR_6426, EC 1.14.13.30
   alpha-tocotrienol + H+ + NADPH + O2 -> 13-hydroxy-alpha-tocotrienol + H2O + NADP+  (cytosol)
   Genes: CYP4F11
   Evidence: PMID 11997390, 10191290, 12368403

2. HMR_6428, EC 1.14.13.30
   13-hydroxy-alpha-tocotrienol + NADPH + O2 -> 13-carboxy-alpha-tocotrienol + H+ + H2O + NADP+  (cytosol)
   Genes: CYP4F11
   Evidence: PMID 10191290, 11997390, 12368403

3. HMR_6432, EC 1.1.1.35, 1.3.3.6, 2.3.1.154, 2.3.1.16, 3.1.2.2, 4.2.1.17, 5.1.99.4, 6.2.1.-
   13-carboxy-alpha-tocotrienol + ATP + CoA + 3 H+ + H2O + NAD+ + O2 -> 11-carboxy-alpha-tocotrienol + AMP + H2O2 + NADH + PPi + propanoyl-CoA  (mitochondria)
   Genes: ACAA1 or HSD17B10 or HADHA or ACOX3 or ACOT7 or ACOT8 or ACOT2 or ECHS1 or SLC27A1 or HSD17B4 or HADHB or HADH or SLC27A3 or AASDH or ACOX1 or ACSF2 or SLC27A4 or ACAA2 or ACSF3 or AMACR

4. HMR_6433, EC 1.1.1.35, 1.3.1.34, 1.3.3.6, 2.3.1.16, 3.1.2.2, 3.1.2.27, 4.2.1.17, 5.1.99.4, 5.3.3.8, 6.2.1.-
   11-carboxy-alpha-tocotrienol + ATP + CoA + H+ + H2O + NAD+ + O2 -> 9-carboxy-alpha-tocotrienol + acetyl-CoA + AMP + H2O2 + NADH + PPi  (mitochondria)
   Genes: ACAA1 or HSD17B10 or HADHA or ACOX3 or ACOT7 or ACOT8 or DECR1 or ACOT2 or ECHS1 or SLC27A1 or HSD17B4 or HADHB or HADH or SLC27A3 or AASDH or ACOX1 or ACSF2 or SLC27A4 or ACAA2 or ECI1 or ACSF3 or ECI2 or AMACR or DECR2

5. HMR_6434
   9-carboxy-alpha-tocotrienol + ATP + CoA + 3 H+ + H2O + NAD+ + O2 -> 7-carboxy-alpha-tocotrienol + AMP + H2O2 + NADH + PPi + propanoyl-CoA  (mitochondria)

6. HMR_6435, EC 1.1.1.35, 1.3.1.34, 1.3.3.6, 2.3.1.16, 3.1.2.2, 3.1.2.27, 4.2.1.17, 5.1.99.4, 5.3.3.8, 6.2.1.-
   7-carboxy-alpha-tocotrienol + ATP + CoA + 3 H+ + H2O + NAD+ + O2 -> 5-carboxy-alpha-chromanol + acetyl-CoA + AMP + H2O2 + NADH + PPi  (mitochondria)
   Genes: ACAA1 or HSD17B10 or HADHA or ACOX3 or ACOT7 or ACOT8 or DECR1 or ACOT2 or ECHS1 or SLC27A1 or HSD17B4 or HADHB or HADH or SLC27A3 or AASDH or ACOX1 or ACSF2 or SLC27A4 or ACAA2 or ECI1 or ACSF3 or ECI2 or AMACR or DECR2

7. HMR_6436, EC 1.1.1.35, 1.3.3.6, 2.3.1.154, 2.3.1.16, 3.1.2.2, 4.2.1.17, 5.1.99.4, 6.2.1.-
   5-carboxy-alpha-chromanol + ATP + CoA + H+ + H2O + NAD+ + O2 -> 3-carboxy-alpha-chromanol + AMP + H2O2 + NADH + PPi + propanoyl-CoA  (mitochondria)
   Genes: ACAA1 or HSD17B10 or HADHA or ACOX3 or ACOT7 or ACOT8 or ACOT2 or ECHS1 or SLC27A1 or HSD17B4 or HADHB or HADH or SLC27A3 or AASDH or ACOX1 or ACSF2 or SLC27A4 or ACAA2 or ACSF3 or AMACR

8. HMR_6441, EC 1.14.13.30
   gamma-tocotrienol + H+ + NADPH + O2 -> 13-hydroxy-gamma-tocotrienol + H2O + NADP+  (cytosol)
   Genes: CYP4F11
   Evidence: PMID 11997390, 10191290, 12368403

9. HMR_6443, EC 1.14.13.30
   13-hydroxy-gamma-tocotrienol + NADPH + O2 -> 13-carboxy-gamma-tocotrienol + H+ + H2O + NADP+  (cytosol)
   Genes: CYP4F11
   Evidence: PMID 11997390, 10191290, 12368403

10. HMR_6447
   13-carboxy-gamma-tocotrienol + ATP + CoA + 3 H+ + H2O + NAD+ + O2 -> 11-carboxy-gamma-tocotrienol + AMP + H2O2 + NADH + PPi + propanoyl-CoA  (mitochondria)

11. HMR_6448, EC 1.1.1.35, 1.3.1.34, 1.3.3.6, 2.3.1.16, 3.1.2.2, 3.1.2.27, 4.2.1.17, 5.1.99.4, 5.3.3.8, 6.2.1.-
   11-carboxy-gamma-tocotrienol + ATP + CoA + H+ + H2O + NAD+ + O2 -> 9-carboxy-gamma-tocotrienol + acetyl-CoA + AMP + H2O2 + NADH + PPi  (mitochondria)
   Genes: ACAA1 or HSD17B10 or HADHA or ACOX3 or ACOT7 or ACOT8 or DECR1 or ACOT2 or ECHS1 or SLC27A1 or HSD17B4 or HADHB or HADH or SLC27A3 or AASDH or ACOX1 or ACSF2 or SLC27A4 or ACAA2 or ECI1 or ACSF3 or ECI2 or AMACR or DECR2

12. HMR_6450, EC 1.1.1.35, 1.3.3.6, 2.3.1.154, 2.3.1.16, 3.1.2.2, 4.2.1.17, 5.1.99.4, 6.2.1.-
   9-carboxy-gamma-tocotrienol + ATP + CoA + 3 H+ + H2O + NAD+ + O2 -> 7-carboxy-gamma-tocotrienol + AMP + H2O2 + NADH + PPi + propanoyl-CoA  (mitochondria)
   Genes: ACAA1 or HSD17B10 or HADHA or ACOX3 or ACOT7 or ACOT8 or ACOT2 or ECHS1 or SLC27A1 or HSD17B4 or HADHB or HADH or SLC27A3 or AASDH or ACOX1 or ACSF2 or SLC27A4 or ACAA2 or ACSF3 or AMACR

13. HMR_6451, EC 1.1.1.35, 1.3.1.34, 1.3.3.6, 2.3.1.16, 3.1.2.2, 3.1.2.27, 4.2.1.17, 5.1.99.4, 5.3.3.8, 6.2.1.-
   7-carboxy-gamma-tocotrienol + ATP + CoA + 3 H+ + H2O + NAD+ + O2 -> 5-carboxy-gamma-chromanol + acetyl-CoA + AMP + H2O2 + NADH + PPi  (mitochondria)
   Genes: ACAA1 or HSD17B10 or HADHA or ACOX3 or ACOT7 or ACOT8 or DECR1 or ACOT2 or ECHS1 or SLC27A1 or HSD17B4 or HADHB or HADH or SLC27A3 or AASDH or ACOX1 or ACSF2 or SLC27A4 or ACAA2 or ECI1 or ACSF3 or ECI2 or AMACR or DECR2

14. HMR_6453, EC 1.1.1.35, 1.3.3.6, 2.3.1.154, 2.3.1.16, 3.1.2.2, 4.2.1.17, 5.1.99.4, 6.2.1.-
   5-carboxy-gamma-chromanol + ATP + CoA + H+ + H2O + NAD+ + O2 -> AMP + gamma-carboxyethyl-hydroxychroman + H2O2 + NADH + PPi + propanoyl-CoA  (mitochondria)
   Genes: ACAA1 or HSD17B10 or HADHA or ACOX3 or ACOT7 or ACOT8 or ACOT2 or ECHS1 or SLC27A1 or HSD17B4 or HADHB or HADH or SLC27A3 or AASDH or ACOX1 or ACSF2 or SLC27A4 or ACAA2 or ACSF3 or AMACR

15. HMR_6464, EC 1.14.13.30
   gamma-tocopherol + H+ + NADPH + O2 -> 13-hydroxy-gamma-tocopherol + H2O + NADP+  (cytosol)
   Genes: CYP4F11
   Evidence: PMID 11997390

16. HMR_6466, EC 1.14.13.30
   13-hydroxy-gamma-tocopherol + NADPH + O2 -> 13-carboxy-gamma-tocopherol + H+ + H2O + NADP+  (cytosol)
   Genes: CYP4F11
   Evidence: PMID 11997390

17. HMR_6470
   13-carboxy-gamma-tocopherol + ATP + CoA + H+ + H2O + NAD+ + O2 -> 11-carboxy-gamma-chromanol + AMP + H2O2 + NADH + PPi + propanoyl-CoA  (mitochondria)

18. HMR_6471, EC 1.1.1.35, 1.3.3.6, 2.3.1.154, 2.3.1.16, 3.1.2.2, 4.2.1.17, 5.1.99.4, 6.2.1.-
   11-carboxy-gamma-chromanol + ATP + CoA + H+ + H2O + NAD+ + O2 -> 9-carboxy-gamma-chromanol + acetyl-CoA + AMP + H2O2 + NADH + PPi  (mitochondria)
   Genes: ACAA1 or HSD17B10 or HADHA or ACOX3 or ACOT7 or ACOT8 or ACOT2 or ECHS1 or SLC27A1 or HSD17B4 or HADHB or HADH or SLC27A3 or AASDH or ACOX1 or ACSF2 or SLC27A4 or ACAA2 or ACSF3 or AMACR

19. HMR_6472, EC 1.1.1.35, 1.3.3.6, 2.3.1.154, 2.3.1.16, 3.1.2.2, 4.2.1.17, 5.1.99.4, 6.2.1.-
   9-carboxy-gamma-chromanol + ATP + CoA + H+ + H2O + NAD+ + O2 -> 7-carboxy-gamma-chromanol + AMP + H2O2 + NADH + PPi + propanoyl-CoA  (mitochondria)
   Genes: ACAA1 or HSD17B10 or HADHA or ACOX3 or ACOT7 or ACOT8 or ACOT2 or ECHS1 or SLC27A1 or HSD17B4 or HADHB or HADH or SLC27A3 or AASDH or ACOX1 or ACSF2 or SLC27A4 or ACAA2 or ACSF3 or AMACR

20. HMR_6473, EC 1.1.1.35, 1.3.3.6, 2.3.1.154, 2.3.1.16, 3.1.2.2, 4.2.1.17, 5.1.99.4, 6.2.1.-
   7-carboxy-gamma-chromanol + ATP + CoA + H+ + H2O + NAD+ + O2 -> 5-carboxy-gamma-chromanol + acetyl-CoA + AMP + H2O2 + NADH + PPi  (mitochondria)
   Genes: ACAA1 or HSD17B10 or HADHA or ACOX3 or ACOT7 or ACOT8 or ACOT2 or ECHS1 or SLC27A1 or HSD17B4 or HADHB or HADH or SLC27A3 or AASDH or ACOX1 or ACSF2 or SLC27A4 or ACAA2 or ACSF3 or AMACR

21. HMR_6476, EC 1.14.13.30
   alpha-tocopherol + H+ + NADPH + O2 -> 13-hydroxy-alpha-tocopherol + H2O + NADP+  (cytosol)
   Genes: CYP4F11
   Evidence: PMID 11997390

22. HMR_6478, EC 1.14.13.30
   13-hydroxy-alpha-tocopherol + NADPH + O2 -> 13-carboxy-alpha-tocopherol + H+ + H2O + NADP+  (cytosol)
   Genes: CYP4F11
   Evidence: PMID 11997390

23. HMR_6482
   13-carboxy-alpha-tocopherol + ATP + CoA + H+ + H2O + NAD+ + O2 -> 11-carboxy-alpha-chromanol + AMP + H2O2 + NADH + PPi + propanoyl-CoA  (mitochondria)

24. HMR_6484, EC 1.1.1.35, 1.3.3.6, 2.3.1.154, 2.3.1.16, 3.1.2.2, 4.2.1.17, 5.1.99.4, 6.2.1.-
   11-carboxy-alpha-chromanol + ATP + CoA + H+ + H2O + NAD+ + O2 -> 9-carboxy-alpha-chromanol + acetyl-CoA + AMP + H2O2 + NADH + PPi  (mitochondria)
   Genes: ACAA1 or HSD17B10 or HADHA or ACOX3 or ACOT7 or ACOT8 or ACOT2 or ECHS1 or SLC27A1 or HSD17B4 or HADHB or HADH or SLC27A3 or AASDH or ACOX1 or ACSF2 or SLC27A4 or ACAA2 or ACSF3 or AMACR

25. HMR_6486, EC 1.1.1.35, 1.3.3.6, 2.3.1.154, 2.3.1.16, 3.1.2.2, 4.2.1.17, 5.1.99.4, 6.2.1.-
   9-carboxy-alpha-chromanol + ATP + CoA + H+ + H2O + NAD+ + O2 -> 7-carboxy-alpha-chromanol + AMP + H2O2 + NADH + PPi + propanoyl-CoA  (mitochondria)
   Genes: ACAA1 or HSD17B10 or HADHA or ACOX3 or ACOT7 or ACOT8 or ACOT2 or ECHS1 or SLC27A1 or HSD17B4 or HADHB or HADH or SLC27A3 or AASDH or ACOX1 or ACSF2 or SLC27A4 or ACAA2 or ACSF3 or AMACR

26. HMR_6488
   7-carboxy-alpha-chromanol + ATP + CoA + H+ + H2O + NAD+ + O2 -> 5-carboxy-alpha-chromanol + acetyl-CoA + AMP + H2O2 + NADH + PPi  (mitochondria)

27. HMR_6492, EC 3.2.1.31
   gamma-CEHC-glucuronide + H2O <-> gamma-carboxyethyl-hydroxychroman + glucuronate + H+  (cytosol)
   Genes: GUSB
   Evidence: PMID 10191290

28. HMR_6495, EC 2.4.1.17
   3-carboxy-alpha-chromanol + UDP-glucuronate -> alpha-CEHC-glucuronide + UDP  (cytosol)
   Genes: UGT1A1
   Evidence: PMID 10191290

29. HMR_6496, EC 3.2.1.31
   alpha-CEHC-glucuronide + H2O -> 3-carboxy-alpha-chromanol + glucuronate + H+  (cytosol)
   Genes: GUSB
   Evidence: PMID 10191290, 11818531, 11087858, 10690708

Genes: CYP4F11, ACAA1, HSD17B10, HADHA, ACOX3, ACOT7, ACOT8, ACOT2, ECHS1, SLC27A1, HSD17B4, HADHB, HADH, SLC27A3, AASDH, ACOX1, ACSF2, SLC27A4, ACAA2, ACSF3, AMACR, DECR1, ECI1, ECI2, DECR2, GUSB, UGT1A1